De Novo Triacylglycerol Biosynthesis TG(a-21:0/21:0/22:0) (SMP0146314)

Organism: Mus musculus
Category: Metabolite Pathway / Metabolic

Reactions among these elements:
1. Dihydroxyacetone phosphate + NADH => Glycerol 3-phosphate + NAD; catalysed by Glycerol-3-phosphate dehydrogenase [NAD(+)], cytoplasmic (Gpd1)
2. Anteisoheneicosanoyl-CoA + Glycerol 3-phosphate => Coenzyme A + LysoPA(a-21:0/0:0); catalysed by Glycerol-3-phosphate acyltransferase (Gpam)
3. LysoPA(a-21:0/0:0) + Heneicosanoyl-CoA => Coenzyme A + PA(a-21:0/21:0); catalysed by 1-Acyl-sn-glycerol-3-phosphate acyltransferase
4. PA(a-21:0/21:0) + Water => DG(a-21:0/21:0/0:0) + Phosphate; catalysed by Phosphatidate phosphatase
5. DG(a-21:0/21:0/0:0) + Docosanoyl-CoA => TG(a-21:0/21:0/22:0) + Coenzyme A; catalysed by Diacylglycerol O-acyltransferase

Proteins:
Glycerol-3-phosphate dehydrogenase [NAD(+)], cytoplasmic (Gpd1, P13707)

Metabolites:
Anteisoheneicosanoyl-CoA; Coenzyme A; DG(a-21:0/21:0/0:0); Dihydroxyacetone phosphate; Docosanoyl-CoA; Glycerol 3-phosphate; Heneicosanoyl-CoA; Hydrogen Ion; LysoPA(a-21:0/0:0); NAD; NADH; PA(a-21:0/21:0); Phosphate; TG(a-21:0/21:0/22:0); Water

Summary:
A triglyceride (TG, triacylglycerol, TAG, or triacylglyceride) is an ester derived from glycerol and three fatty acids. Triglycerides are the main constituents of body fat in humans and other animals, as well as vegetable fat. They are also present in the blood to enable the bidirectional transference of adipose fat and blood glucose from the liver, and are a major component of human skin oils. (Wikipedia) De novo biosynthesis of triglycerides is also known as the phosphatidic acid pathway, and it is mainly associated with the liver and adipose tissue. All membrane-localized enzymes are coloured dark green in the image. First, dihydroxyacetone phosphate (or glycerone phosphate) from glycolysis is used by the cytosolic enzyme glycerol-3-phosphate dehydrogenase [NAD(+)] to synthesize sn-glycerol 3-phosphate. Second, the mitochondrial outer membrane enzyme glycerol-3-phosphate acyltransferase esterifies an acyl-group to the sn-1 position of sn-glycerol 3-phosphate to form 1-acyl-sn-glycerol 3-phosphate (lysophosphatidic acid or LPA). The next three steps are localized to the endoplasmic reticulum membrane. The enzyme 1-acyl-sn-glycerol-3-phosphate acyltransferase converts LPA into phosphatidic acid (1,2-diacyl-sn-glycerol 3-phosphate) by esterifying an acyl-group to the sn-2 position of the glycerol backbone. Next, magnesium-dependent phosphatidate phosphatase catalyzes the conversion of phosphatidic acid into diacylglycerol. Last, the enzyme diacylglycerol O-acyltransferase synthesizes triacylglycerol from diacylglycerol and a fatty acyl-CoA.

References:
PMID 3027100, PMID 3755721, PMID 3015943, PMID 1721057, PMID 16682971, PMID 16141072, PMID 9299423, PMID 14656967, PMID 15367102, PMID 11792863, PMID 11138012, PMID 9789033